One subsystem of AGORA2 Escherichia coli DEC3F, a genome-scale metabolic model of Escherichia coli DEC3F, version 2.01: 15 reactions and 19 genes.

1. 2-dehydro-3-deoxy-6-phosphogalactonate aldolase, EC 4.1.2.21
   2-Dehydro-3-deoxy-D-galactonate 6-phosphate <-> Glyceraldehyde 3-phosphate + Pyruvate  (cytosol)
   Genes: BC72_RS05665

2. Tagatose-bisphosphate aldolase, EC 4.1.2.40
   D-Tagatose 1,6-biphosphate <-> Dihydroxyacetone phosphate + Glyceraldehyde 3-phosphate  (cytosol)
   Genes: BC72_RS05295

3. galactose-6-phosphate isomerase, EC 5.3.1.26
   6-Phospho-D-galactose <-> D-Tagatose 6-phosphate  (cytosol)
   Genes: WP_000151715.1 or BC72_RS22595

4. Galactitol-1-phosphate dehydrogenase, EC 1.1.1.251
   Galactitol 1-phosphate + NAD+ <-> H+ + NADH + D-Tagatose 6-phosphate  (cytosol)
   Genes: (WP_000844219.1 or BC72_RS10260) or (WP_000844219.1 or BC72_RS10260)

5. galactitol-1-phosphate:NAD+ oxidoreductase
   Galactitol 1-phosphate + NAD+ <-> L-Tagatose 6-phosphate + NADH  (cytosol)
   Genes: WP_000844219.1 or BC72_RS10260

6. 3-Ketolactose galactohydrolase
   3-Ketolactose + H2O <-> 3-Keto-beta-D-galactose + beta D-glucose  (cytosol)
   Genes: BC72_RS21335 or WP_000177948.1

7. b-galactosidase, EC 3.2.1.23
   H2O + Lactose -> D-Galactose + D-glucose  (cytosol)
   Genes: (WP_000177948.1 or BC72_RS21335) or (WP_000177948.1 or BC72_RS21335)

8. D-Galactose:NAD+ 1-oxidoreductase
   D-Galactose + H+ + NADH <-> galactitol + NAD+  (cytosol)
   Genes: WP_001186359.1

9. D-Galactose:NADP+ 1-Oxidoreductase, EC 1.1.1.21
   D-Galactose + H+ + NADPH <-> galactitol + NADP+  (cytosol)
   Genes: WP_001186359.1

10. Galactokinase, EC 2.7.1.6
   ATP + D-Galactose -> ADP + D-galactopyranose 1-phosphate + H+  (cytosol)
   Genes: WP_000053415.1 or BC72_RS19525

11. Galactose-1-Phosphate Uridylyltransferase, EC 2.7.7.10, 2.7.7.64
   D-galactopyranose 1-phosphate + H+ + UTP <-> Diphosphate + UDP-D-galactose(2-)  (cytosol)
   Genes: BC72_RS19520 or WP_000191541.1

12. UDPglucose 4-Epimerase, EC 5.1.3.2
   UDPglucose <-> UDP-D-galactose(2-)  (cytosol)
   Genes: WP_001265437.1 or BC72_RS19515 or BC72_RS10465

13. UDPglucose-Hexose-1-Phosphate Uridylyltransferase, EC 2.7.7.12
   D-galactopyranose 1-phosphate + UDPglucose <-> D-Glucose 1-phosphate + UDP-D-galactose(2-)  (cytosol)

14. UTP-Glucose-1-Phosphate Uridylyltransferase, EC 2.7.7.9
   D-Glucose 1-phosphate + H+ + UTP <-> Diphosphate + UDPglucose  (cytosol)
   Genes: WP_000718995.1 or BC72_RS16015

15. 1,4-Lactone hydroxyacylhydrolase
   1,4-Lactone + H2O <-> 4-Hydroxyacid + H+  (cytosol)
   Genes: WP_000635545.1

Genes: BC72_RS05665, WP_001186359.1, WP_000151715.1, BC72_RS22595, WP_000053415.1, BC72_RS19525, BC72_RS19520, WP_000191541.1, WP_000718995.1, BC72_RS16015, WP_000844219.1, BC72_RS10260, BC72_RS21335, WP_000177948.1, WP_000635545.1, BC72_RS05295, WP_001265437.1, BC72_RS19515, BC72_RS10465

Subsystem: Galactose metabolism